One subsystem of 2702.171 (emmamglass/bacterialvaginosis_interactions), a genome-scale metabolic model of Gardnerella vaginalis: 11 reactions and 8 genes.
The model file names no subsystems; reactions are grouped by the subsystem or pathway that their identifiers have in BiGG, VMH, KEGG or MetaCyc, so a group may be only a fragment of its pathway.
Identifiers like fmo:C4N19_01830 are KEGG genes, often of other species, which seem to stand in for this genome's matching genes.

reaction | equation | compartment | EC | gene rule | PMID
Gtp 8,9-Hydrolase | H2O + GTP -> Formamidopyrimidine nucleoside triphosphate + H+ | cytosol | 3.5.4.16 | fmo:C4N19_01830 | -
Formamidopyrimidine Nucleoside Triphosphate Amidohydrolase | H2O + Formamidopyrimidine nucleoside triphosphate <-> Formate + 2,5-Diaminopyrimidine nucleoside triphosphate + H+ | cytosol | 3.5.4.16 | fmo:C4N19_01830 | -
2,5-Diaminopyrimidine Nucleoside Triphosphate Mutase | 2,5-Diaminopyrimidine nucleoside triphosphate <-> 2,5-Diamino-6-(5'-triphosphoryl-3',4'-trihydroxy-2'-oxopentyl)- amino-4-oxopyrimidine | cytosol | 3.5.4.16 | fmo:C4N19_01830 | -
2-Amino-4-Hydroxy-6-(Erythro-1,2,3-Trihydroxypropyl) Dihydropteridine Triphosphate Hydrolase | 2,5-Diamino-6-(5'-triphosphoryl-3',4'-trihydroxy-2'-oxopentyl)- amino-4-oxopyrimidine -> 7,8-Dihydroneopterin 3'-triphosphate + H2O | cytosol | 3.5.4.16 | fmo:C4N19_01830 | -
Molybdenum Cofactor Biosynthesis Protein 1 | H2O + GTP -> 8-amino-2,12,12-trihydroxy-4,4a,5a,6,9,10,11,11a,12,12a-decahydro-[1,3,2]dioxaphosphinino[4',5':5,6]pyrano[3,2-g]pteridine 2-oxide + PPi + H+ | cytosol | 4.1.99.18 | mtuh:I917_06110 | -
Dihydroneopterin Aldolase | Dihydroneopterin <-> Glycolaldehyde + 6-hydroxymethyl dihydropterin | cytosol | 4.1.2.25 | xya:ET471_03330 or gvg:HMPREF0421_20443 | -
2-amino-4-hydroxy-6-hydroxymethyldihydropteridine diphosphokinase | 6-hydroxymethyl dihydropterin + ATP <-> 2-Amino-4-hydroxy-6-hydroxymethyl-7-8-dihydropteridinediphosphate + AMP + 2 H+ | cytosol | 2.7.6.3 | xya:ET471_03330 or gvg:HMPREF0421_20443 or gva:HMPREF0424_0664 | -
(2-amino-4-hydroxy-7,8-dihydropteridin-6-yl)methyl-diphosphate:4-aminobenzoate 2-amino-4-hydroxydihydropteridine-6-methenyltransferase | ABEE + 2-Amino-4-hydroxy-6-hydroxymethyl-7-8-dihydropteridinediphosphate -> PPi + Dihydropteroate | cytosol | 2.5.1.15 | gva:HMPREF0424_0665 | -
7,8-dihydrofolate synthetase | Dihydropteroate + ATP + L-Glutamate -> Dihydrofolate + ADP + Phosphate + H+ | cytosol | 6.3.2.12, 6.3.2.17 | gva:HMPREF0424_0464 | -
2-Amino-4-hydroxy-6-hydroxymethyl-7,8-dihydropteridine:4- | ABEE + 6-hydroxymethyl dihydropterin <-> H2O + Dihydropteroate | cytosol | 2.5.1.15 | gva:HMPREF0424_0665 | -
Aminodeoxychorismate Synthase | L-Glutamine + Chorismate <-> ADC + L-Glutamate | cytosol | 2.6.1.85 | rha:RHA1_ro06665 | -

Genes: fmo:C4N19_01830, mtuh:I917_06110, xya:ET471_03330, gvg:HMPREF0421_20443, gva:HMPREF0424_0664, rha:RHA1_ro06665, gva:HMPREF0424_0464, gva:HMPREF0424_0665

Subsystem: Folate biosynthesis